Primary bile acid biosynthesis in Lactobacillus hamsteri DSM 5661 = JCM 6256
Subsystem of Lactobacillus hamsteri DSM 5661 = JCM 6256 (Tjmoutinho/Lactobacillus), a genome-scale metabolic model of Lactobacillus hamsteri DSM 5661 = JCM 6256. It holds 6 reactions and 4 genes.
The model file names no subsystems; reactions are grouped by the subsystem or pathway that their identifiers have in BiGG, VMH, KEGG or MetaCyc, so a group may be only a fragment of its pathway.

1. chenodeoxycholoyltaurine amidohydrolase (rxn02796_c), EC 3.5.1.24, 3.5.1.74
   H2O + Taurochenodeoxycholate <-> Taurine + Chenodiol  (cytosol)
   Genes: 1423754_._3_._peg_._179 or 1423754_._3_._peg_._1792 or 1423754_._3_._peg_._775

2. Taurocholate amidohydrolase (rxn02015_c), EC 3.5.1.24
   H2O + Taurocholate <-> Taurine + Cholate  (cytosol)
   Genes: 1423754_._3_._peg_._179 or 1423754_._3_._peg_._1792 or 1423754_._3_._peg_._775

3. Glycocholate amidohydrolase (rxn04068_c), EC 3.5.1.24
   H2O + Glycocholate <-> Glycine + Cholate  (cytosol)
   Genes: 1423754_._3_._peg_._179 or 1423754_._3_._peg_._1792 or 1423754_._3_._peg_._775

4. Glycochenodeoxycholate amidohydrolase (rxn02795_c), EC 3.5.1.24
   H2O + Glycochenodeoxycholate <-> Glycine + Chenodiol  (cytosol)
   Genes: 1423754_._3_._peg_._179 or 1423754_._3_._peg_._1792 or 1423754_._3_._peg_._775

5. 3alpha,7alpha,12alpha-trihydroxy-5beta-cholanoyl-CoA:propanoyl-CoA C-acyltransferase (rxn02639_c), EC 2.3.1.176
   Propionyl-CoA + Choloyl-CoA <-> CoA + 3alpha,7alpha,12alpha-Trihydroxy-5beta-24-oxocholestanoyl-CoA  (cytosol)
   Genes: 1423754_._3_._peg_._1289

6. Propanoyl-CoA:acetyl-CoA C-acyltransferase (rxn14138_c), EC 2.3.1.176
   Propionyl-CoA + Chenodeoxycholoyl-CoA <-> CoA + 3alpha,7alpha-Dihydroxy-5beta-24-oxocholestanoyl-CoA  (cytosol)
   Genes: 1423754_._3_._peg_._1289

Genes: 1423754_._3_._peg_._179, 1423754_._3_._peg_._1792, 1423754_._3_._peg_._775, 1423754_._3_._peg_._1289